Cysteine and methionine metabolism in Lactiplantibacillus plantarum
Subsystem of Lactobacillus plantarum strain TMW 1.708 (Tjmoutinho/Lactobacillus), a genome-scale metabolic model of Lactiplantibacillus plantarum. It holds 18 reactions and 20 genes.
The model file names no subsystems; reactions are grouped by the subsystem or pathway that their identifiers have in BiGG, VMH, KEGG or MetaCyc, so a group may be only a fragment of its pathway.

1. acetyl-CoA:L-serine O-acetyltransferase, EC 2.3.1.30
   Acetyl-CoA + L-Serine → CoA + O-Acetyl-L-serine  (cytosol)
   Genes: 1590_._471_._peg_._213

2. Methylthioadenosine methylthioribohydrolase, EC 3.2.2.16, 3.2.2.9
   H2O + 5-Methylthioadenosine ⇌ Adenine + 5-Methylthio-D-ribose  (cytosol)
   Genes: 1590_._471_._peg_._1869 and 1590_._471_._peg_._1869

3. S-Adenosyl-L-homocysteine homocysteinylribohydrolase, EC 3.2.2.9
   H2O + S-Adenosyl-homocysteine ⇌ Adenine + S-Ribosylhomocysteine  (cytosol)
   Genes: 1590_._471_._peg_._1869 and 1590_._471_._peg_._1869

4. L-Cysteine hydrogen-sulfide-lyase (deaminating; pyruvate-forming), EC 4.1.99.1, 4.4.1.1, 4.4.1.28
   H2O + L-Cysteine → NH3 + Pyruvate + H+ + H2S  (cytosol)
   Genes: 1590_._471_._peg_._214

5. O4-succinyl-L-homoserine:hydrogen sulfide S-(3-amino-3-carboxypropyl)transferase, EC 2.5.1.-, 2.5.1.48
   H2S + O-Succinyl-L-homoserine → Succinate + Homocysteine  (cytosol)
   Genes: 1590_._471_._peg_._2135

6. S-Adenosyl-L-methionine:L-homocysteine S-methyltransferase, EC 2.1.1.10
   S-Adenosyl-L-methionine + Homocysteine → S-Adenosyl-homocysteine + L-Methionine + H+  (cytosol)
   Genes: 1590_._471_._peg_._1095

7. S-Adenosyl-L-homocysteine hydrolase, EC 3.3.1.1
   H2O + S-Adenosyl-homocysteine ⇌ Homocysteine + Adenosine  (cytosol)
   Genes: 1590_._471_._peg_._3098 or 1590_._471_._peg_._1373

8. 5-Methyltetrahydropteroyltri-L-glutamate:L-homocysteine S-methyltransferase, EC 2.1.1.14
   Homocysteine + 5-Methyltetrahydropteroyltri-L-glutamate ⇌ L-Methionine + Tetrahydropteroyltri-L-glutamate  (cytosol)
   Genes: 1590_._471_._peg_._1150 or 1590_._471_._peg_._1542

9. ATP:L-methionine S-adenosyltransferase, EC 2.5.1.6
   H2O + ATP + L-Methionine → Phosphate + PPi + S-Adenosyl-L-methionine + H+  (cytosol)
   Genes: 1590_._471_._peg_._1098

10. 2-keto-4-methylthiobutyrate transamination, EC 2.6.1.5, 2.6.1.57
   L-Glutamate + 4-methylthio 2-oxobutyrate ⇌ 2-Oxoglutarate + L-Methionine  (cytosol)
   Genes: 1590_._471_._peg_._295 or 1590_._471_._peg_._296

11. 5-Methyltetrahydrofolate:L-homocysteine S-methyltransferase, EC 2.1.1.13
   Homocysteine + 5-Methyltetrahydrofolate → L-Methionine + Tetrahydrofolate  (cytosol)

12. O-acetyl-L-homoserine:hydrogen sulfide S-(3-amino-3-carboxypropyl)transferase, EC 2.5.1.49, 4.2.99.10
   H2S + O-Acetyl-L-homoserine → Acetate + Homocysteine  (cytosol)
   Genes: 1590_._471_._peg_._2135

13. O-Acetyl-L-homoserine succinate-lyase (adding cysteine), EC 2.5.1.48
   L-Cysteine + O-Acetyl-L-homoserine ⇌ Acetate + H+ + Cystathionine  (cytosol)
   Genes: 1590_._471_._peg_._2211

14. Acetyl-CoA:L-homoserine O-acetyltransferase, EC 2.3.1.31
   Acetyl-CoA + L-Homoserine → CoA + O-Acetyl-L-homoserine  (cytosol)
   Genes: 1590_._471_._peg_._430

15. O-acetyl-L-homoserine acetate-lyase (L-homocysteine forming)
   H2S2O3 + O-Acetyl-L-homoserine + trdrd → Acetate + H+ + Sulfite + Homocysteine + trdox  (cytosol)
   Genes: 1590_._471_._peg_._2135

16. 3-Mercaptolactate:NAD+ oxidoreductase, EC 1.1.1.27
   NAD + 3-Mercaptolactate ⇌ NADH + H+ + Mercaptopyruvate  (cytosol)
   Genes: 1590_._471_._peg_._1049 or 1590_._471_._peg_._2015 or 1590_._471_._peg_._305 or 1590_._471_._peg_._440 or 1590_._471_._peg_._963

17. Succinyl-CoA:L-homoserine O-succinyltransferase, EC 2.3.1.46
   Succinyl-CoA + L-Homoserine → CoA + O-Succinyl-L-homoserine  (cytosol)
   Genes: 1590_._471_._peg_._2136

18. O-Succinyl-L-homoserine succinate-lyase (deaminating; 2-oxobutanoate-forming), EC 2.5.1.48, 4.3.1.-
   H2O + O-Succinyl-L-homoserine → NH3 + Succinate + H+ + 2-Oxobutyrate  (cytosol)
   Genes: 1590_._471_._peg_._2211